Pseudomonas_SEED_model (Waschina/gapseqEval): Synthesis and degradation of ketone bodies
Organism: an organism or community that the file does not name
3 reactions and 4 genes.
The model file names no subsystems; reactions are grouped by the subsystem or pathway that their identifiers have in BiGG, VMH, KEGG or MetaCyc, so a group may be only a fragment of its pathway.

reaction | equation | compartment | EC | gene rule | PMID
rxn00992_c0: 3 Hydroxybutanoate NAD plus oxidoreductase | NAD + (R)-3-Hydroxybutanoate <-> NADH + H+ + Acetoacetate | cytosol_0 | 1.1.1.30 | 6666666.524384.peg.2118 | -
rxn00290_c0: succinyl CoA acetoacetate CoA transferase | Succinyl-CoA + Acetoacetate <-> Succinate + Acetoacetyl-CoA | cytosol_0 | 2.8.3.5 | 6666666.524384.peg.2115 or 6666666.524384.peg.2114 | -
rxn00991_c0: S 3 hydroxy 3 methylglutaryl CoA acetoacetate lyase acetyl CoA forming | HMG-CoA <-> Acetyl-CoA + Acetoacetate | cytosol_0 | 4.1.3.4 | 6666666.524384.peg.2126 | -